SRR9206371.asm1 (Gibbons-Lab/2021_microbiome_course_data): Methionine Metabolism
Organism: an organism or community that the file does not name
23 reactions and 12 genes.
The model file names no subsystems; reactions are grouped by the subsystem or pathway that their identifiers have in BiGG, VMH, KEGG or MetaCyc, so a group may be only a fragment of its pathway.

1. Homoserine O trans acetylase, EC 2.3.1.31
   Acetyl-CoA + L-Homoserine -> O Acetyl L homoserine + Coenzyme A  (cytosol)
   Genes: k141_48_125 or k141_48_126

2. O acetylhomoserine  thiol  lyase, EC 2.5.1.49
   O Acetyl L homoserine + Methanethiol -> Acetate + H+ + L-Methionine  (cytosol)
   Genes: k141_48_125 or (k141_26_100 and k141_48_125)

3. HCYSS2
   Acetate + H+ + L-Homocysteine + Sulfite + Oxidized thioredoxin -> O Acetyl L homoserine + Reduced thioredoxin + Thiosulfate  (cytosol)
   Genes: k141_48_125

4. O acetylhomoserine  thiol  lyase, EC 2.5.1.49
   O Acetyl L homoserine + Hydrogen sulfide -> Acetate + H+ + L-Homocysteine  (cytosol)
   Genes: k141_48_125

5. Metb1 (rev), EC 2.5.1.48
   O Acetyl L homoserine + L-Cysteine <-> Acetate + L-Cystathionine + H+  (cytosol)
   Genes: k141_48_125

6. Cystathionine g lyase, EC 4.4.1.1
   L-Cystathionine + H2O -> 2-Oxobutanoate + L-Cysteine + Ammonium  (cytosol)
   Genes: k141_48_125

7. O-succinylhomoserine lyase (L-cysteine), EC 2.5.1.48
   L-Cysteine + O-Succinyl-L-homoserine -> L-Cystathionine + H+ + Succinate  (cytosol)
   Genes: k141_48_125

8. Cystathionine b-lyase, EC 4.4.1.8
   L-Cystathionine + H2O -> L-Homocysteine + Ammonium + Pyruvate  (cytosol)
   Genes: k141_48_125 or k141_56_24

9. Adenosylhomocysteinase, EC 3.3.1.1
   S-Adenosyl-L-homocysteine + H2O <-> Adenosine + L-Homocysteine  (cytosol)
   Genes: k141_71_9

10. Cystathionine beta synthase, EC 4.2.1.22
   L-Homocysteine + L-Serine -> L-Cystathionine + H2O  (cytosol)
   Genes: k141_26_100

11. Homocysteine S-methyltransferase, EC 2.1.1.10
   S-Adenosyl-L-methionine + L-Homocysteine -> S-Adenosyl-L-homocysteine + H+ + L-Methionine  (cytosol)
   Genes: k141_4_410 or k141_69_46

12. Cytosine 5 methyltransferase, EC 2.1.1.37
   S-Adenosyl-L-methionine + Cytosine <-> 5-Methylcytosine + S-Adenosyl-L-homocysteine + H+  (cytosol)
   Genes: k141_48_96

13. Methionine adenosyltransferase, EC 2.5.1.6
   ATP + H2O + L-Methionine -> S-Adenosyl-L-methionine + Phosphate + Diphosphate  (cytosol)
   Genes: k141_21_30

14. Methionine g lyase, EC 4.4.1.11
   H2O + L-Methionine -> 2-Oxobutanoate + Methanethiol + Ammonium  (cytosol)
   Genes: k141_48_125

15. Methionine oxidation (spontaneous)
   Hydrogen peroxide + L-Methionine -> H2O + L-Methionine Sulfoxide  (cytosol)
   Genes: none (spontaneous)

16. L-methionine-S-oxide reductase, EC 1.8.4.13, 1.8.4.14
   L-Methionine Sulfoxide + Reduced thioredoxin -> H2O + L-Methionine + Oxidized thioredoxin  (cytosol)
   Genes: k141_48_36 or k141_56_17 or (k141_48_36 and k141_56_17)

17. Methionine oxidation 2 (spontaneous)
   Hydrogen peroxide + L-Methionine -> H2O + L-methionine-R-sulfoxide  (cytosol)
   Genes: none (spontaneous)

18. L-methionine-R-sulfoxide reductase, EC 1.8.4.14
   L-methionine-R-sulfoxide + Reduced thioredoxin -> H2O + L-Methionine + Oxidized thioredoxin  (cytosol)
   Genes: k141_48_36 or k141_56_17 or (k141_48_36 and k141_56_17)

19. MS_1
   L-Homocysteine + 5 Methyltetrahydropteroyltri L glutamate C25H36N8O12 <-> Tetrahydropteroyltri L glutamate C24H34N8O12 + L-Methionine  (cytosol)
   Genes: k141_56_58

20. Methionine synthase, EC 2.1.1.13
   5-Methyltetrahydrofolate + L-Homocysteine -> H+ + L-Methionine + 5,6,7,8-Tetrahydrofolate  (cytosol)
   Genes: k141_69_46

21. O succinylhomoserine lyase  H2S, EC 2.5.1.-, 2.5.1.48
   Hydrogen sulfide + O-Succinyl-L-homoserine <-> L-Homocysteine + Succinate + H+  (cytosol)
   Genes: k141_48_125

22. O-succinylhomoserine lyase (H2S), EC 2.5.1.-, 2.5.1.48
   Hydrogen sulfide + O-Succinyl-L-homoserine <-> H+ + L-Homocysteine + Succinate  (cytosol)
   Genes: k141_48_125

23. O succinylhomoserine lyase  elimination   reversible, EC 2.5.1.48, 4.2.99.9
   H2O + O-Succinyl-L-homoserine -> 2-Oxobutanoate + H+ + Ammonium + Succinate  (cytosol)
   Genes: k141_48_125

Genes: k141_71_9, k141_48_125, k141_26_100, k141_56_24, k141_48_96, k141_4_410, k141_69_46, k141_48_126, k141_21_30, k141_48_36, k141_56_17, k141_56_58